# Metabolic pathways - Marinomonas pontica (part 3 of 8)
KEGG pathway mpon01100
Organism: Marinomonas pontica (Prokaryotes > Bacteria > other Gammaproteobacteria > Marinomonas)
Projected from a reference pathway through KEGG orthologs, so not all of it need apply to this organism.
Only part of this genome's gene assignments is listed here.

## Coenzyme A biosynthesis, pantothenate => CoA (module M00120, complete in this genome)
1) Pantothenate <=> D-4'-Phosphopantothenate. ATP + Pantothenate <=> ADP + D-4'-Phosphopantothenate (R03018, EC 2.7.1.33). Catalysed by type III pantothenate kinase: coaX (MACH16_30480).
2) D-4'-Phosphopantothenate <=> (R)-4'-Phosphopantothenoyl-L-cysteine. CTP + D-4'-Phosphopantothenate + L-Cysteine <=> CMP + Diphosphate + (R)-4'-Phosphopantothenoyl-L-cysteine (R04231, EC 6.3.2.5). Catalysed by phosphopantothenoylcysteine decarboxylase / phosphopantothenate---cysteine ligase: coaC (MACH16_03780).
3) (R)-4'-Phosphopantothenoyl-L-cysteine <=> Pantetheine 4'-phosphate. (R)-4'-Phosphopantothenoyl-L-cysteine <=> Pantetheine 4'-phosphate + CO2 (R03269, EC 4.1.1.36). Catalysed by phosphopantothenoylcysteine decarboxylase / phosphopantothenate---cysteine ligase: coaC.
4) Pantetheine 4'-phosphate <=> Dephospho-CoA. ATP + Pantetheine 4'-phosphate <=> Diphosphate + Dephospho-CoA (R03035, EC 2.7.7.3). Catalysed by pantetheine-phosphate adenylyltransferase: coaD (MACH16_03540).
5) Dephospho-CoA <=> CoA. ATP + Dephospho-CoA <=> ADP + CoA (R00130, EC 2.7.1.24). Catalysed by dephospho-CoA kinase: coaE (MACH16_16820).

## Biotin biosynthesis, pimeloyl-ACP/CoA => biotin (module M00123, complete in this genome)
1) Pimeloyl-[acyl-carrier protein] <=> 8-Amino-7-oxononanoate. Pimeloyl-[acyl-carrier protein] + L-Alanine <=> 8-Amino-7-oxononanoate + Acyl-carrier protein + CO2 (R10124, EC 2.3.1.47). Catalysed by 8-amino-7-oxononanoate synthase: bioF (MACH16_24120).
2) New starting compound: Pimeloyl-CoA <=> 8-Amino-7-oxononanoate. Pimeloyl-CoA + L-Alanine <=> 8-Amino-7-oxononanoate + CoA + CO2 (R03210, EC 2.3.1.47). Catalysed by 8-amino-7-oxononanoate synthase: bioF.
3) 8-Amino-7-oxononanoate <=> 7,8-Diaminononanoate. S-Adenosyl-L-methionine + 8-Amino-7-oxononanoate <=> S-Adenosyl-4-methylthio-2-oxobutanoate + 7,8-Diaminononanoate (R03231, EC 2.6.1.62). Catalysed by adenosylmethionine---8-amino-7-oxononanoate aminotransferase: bioA (MACH16_24150).
4) 7,8-Diaminononanoate <=> Dethiobiotin. ATP + 7,8-Diaminononanoate + CO2 <=> ADP + Orthophosphate + Dethiobiotin (R03182, EC 6.3.3.3). Catalysed by dethiobiotin synthetase: bioD (MACH16_24090).
5) Dethiobiotin <=> Biotin. Dethiobiotin + Sulfur donor + 2 S-Adenosyl-L-methionine + 2 e- + 2 H+ <=> Biotin + 2 L-Methionine + 2 5'-Deoxyadenosine (R01078, EC 2.8.1.6). Catalysed by biotin synthase: bioB (MACH16_24130).

## Arginine succinyltransferase pathway, arginine => glutamate (module M00879, complete in this genome)
1) L-Arginine <=> N2-Succinyl-L-arginine. Succinyl-CoA + L-Arginine <=> CoA + N2-Succinyl-L-arginine (R00832, EC 2.3.1.109). Catalysed by arginine N-succinyltransferase: astA_1 (MACH16_27070), astA_2 (MACH16_27080).
2) N2-Succinyl-L-arginine <=> N2-Succinyl-L-ornithine. N2-Succinyl-L-arginine + 2 H2O <=> N2-Succinyl-L-ornithine + CO2 + 2 Ammonia (R04189, EC 3.5.3.23). Catalysed by succinylarginine dihydrolase: astB (MACH16_27100).
3) N2-Succinyl-L-ornithine <=> N-Succinyl-L-glutamate 5-semialdehyde. N2-Succinyl-L-ornithine + 2-Oxoglutarate <=> N-Succinyl-L-glutamate 5-semialdehyde + L-Glutamate (R04217, EC 2.6.1.81). Catalysed by succinylornithine aminotransferase: argD (MACH16_07570).
4) N-Succinyl-L-glutamate 5-semialdehyde <=> N-Succinyl-L-glutamate. N-Succinyl-L-glutamate 5-semialdehyde + NAD+ + H2O <=> N-Succinyl-L-glutamate + NADH + H+ (R05049, EC 1.2.1.71). Catalysed by succinylglutamic semialdehyde dehydrogenase: astD (MACH16_27090).
5) N-Succinyl-L-glutamate <=> L-Glutamate. N-Succinyl-L-glutamate + H2O <=> L-Glutamate + Succinate (R00411, EC 3.5.1.96). Catalysed by succinylglutamate desuccinylase: astE (MACH16_07690).

## Molybdenum cofactor biosynthesis, GTP => molybdenum cofactor (module M00880, complete in this genome)
1) GTP <=> (8S)-3',8-Cyclo-7,8-dihydroguanosine 5'-triphosphate. GTP + S-Adenosyl-L-methionine + Reduced acceptor <=> (8S)-3',8-Cyclo-7,8-dihydroguanosine 5'-triphosphate + 5'-Deoxyadenosine + L-Methionine + Acceptor (R09394, EC 4.1.99.22). Catalysed by GTP 3',8-cyclase: moaA (MACH16_09100).
2) (8S)-3',8-Cyclo-7,8-dihydroguanosine 5'-triphosphate <=> Precursor Z. (8S)-3',8-Cyclo-7,8-dihydroguanosine 5'-triphosphate + H2O <=> Precursor Z + Diphosphate (R11372, EC 4.6.1.17). Catalysed by cyclic pyranopterin monophosphate synthase: moaC (MACH16_14390).
3) Precursor Z <=> Molybdopterin. Precursor Z + 2 Thiocarboxy-[sulfur-carrier protein] <=> Molybdopterin + 2 Sulfur-carrier protein (R09395, EC 2.8.1.12). Catalysed by molybdopterin synthase catalytic subunit: MACH16_14410.
4) Molybdopterin <=> Adenylated molybdopterin. ATP + Molybdopterin <=> Diphosphate + Adenylated molybdopterin (R09726, EC 2.7.7.75). Catalysed by molybdopterin adenylyltransferase: moaB2 (MACH16_09090).
5) Adenylated molybdopterin <=> Molybdoenzyme molybdenum cofactor. Adenylated molybdopterin + Molybdate <=> Molybdoenzyme molybdenum cofactor + AMP + H2O (R09735, EC 2.10.1.1). Catalysed by molybdopterin molybdotransferase: MACH16_09080.

## Adenine ribonucleotide biosynthesis, IMP => ADP,ATP (module M00049, complete in this genome)
1) IMP <=> N6-(1,2-Dicarboxyethyl)-AMP. GTP + IMP + L-Aspartate <=> GDP + Orthophosphate + N6-(1,2-Dicarboxyethyl)-AMP (R01135, EC 6.3.4.4). Catalysed by adenylosuccinate synthase: purA (MACH16_18520).
2) N6-(1,2-Dicarboxyethyl)-AMP <=> AMP. N6-(1,2-Dicarboxyethyl)-AMP <=> Fumarate + AMP (R01083, EC 4.3.2.2). Catalysed by adenylosuccinate lyase: MACH16_23020.
3) AMP <=> ADP. ATP + AMP <=> 2 ADP (R00127, EC 2.7.4.3). Catalysed by adenylate kinase: adK (MACH16_08510).
4) ADP <=> ATP. ATP + NDP <=> ADP + Nucleoside triphosphate (R00331, EC 2.7.4.6). Catalysed by nucleoside-diphosphate kinase: ndk.

## CMP-KDO biosynthesis, ribulose-5P => CMP-KDO (module M00063, complete in this genome)
1) D-Ribulose 5-phosphate <=> D-Arabinose 5-phosphate. D-Arabinose 5-phosphate <=> D-Ribulose 5-phosphate (R01530, EC 5.3.1.13). Catalysed by arabinose-5-phosphate isomerase: MACH16_07710.
2) D-Arabinose 5-phosphate <=> 3-Deoxy-D-manno-octulosonate 8-phosphate. 3-Deoxy-D-manno-octulosonate 8-phosphate + Orthophosphate <=> Phosphoenolpyruvate + D-Arabinose 5-phosphate + H2O (R03254, EC 2.5.1.55). Catalysed by 2-dehydro-3-deoxyphosphooctonate aldolase (KDO 8-P synthase): kdsA (MACH16_07720).
3) 3-Deoxy-D-manno-octulosonate 8-phosphate <=> 3-Deoxy-D-manno-octulosonate. 3-Deoxy-D-manno-octulosonate 8-phosphate + H2O <=> 3-Deoxy-D-manno-octulosonate + Orthophosphate (R03350, EC 3.1.3.45). Catalysed by 3-deoxy-D-manno-octulosonate 8-phosphate phosphatase (KDO 8-P phosphatase): MACH16_07730.
4) 3-Deoxy-D-manno-octulosonate <=> CMP-3-deoxy-D-manno-octulosonate. CTP + 3-Deoxy-D-manno-octulosonate <=> Diphosphate + CMP-3-deoxy-D-manno-octulosonate (R03351, EC 2.7.7.38). Catalysed by 3-deoxy-manno-octulosonate cytidylyltransferase (CMP-KDO synthetase): kdsB (MACH16_07740).

## Glycine cleavage system (module M00621, complete in this genome)
1) Glycine + Lipoylprotein <=> [Protein]-S8-aminomethyldihydrolipoyllysine + CO2 (R03425, EC 1.4.4.2). Catalysed by glycine cleavage system P protein (glycine dehydrogenase): gcvP (MACH16_16660).
2) [Protein]-S8-aminomethyldihydrolipoyllysine + Tetrahydrofolate <=> Dihydrolipoylprotein + 5,10-Methylenetetrahydrofolate + Ammonia (R04125, EC 2.1.2.10). Catalysed by glycine cleavage system T protein (aminomethyltransferase): gcvT (MACH16_16630).
3) Dihydrolipoylprotein <=> Lipoylprotein. Dihydrolipoylprotein + NAD+ <=> Lipoylprotein + NADH + H+ (R03815, EC 1.8.1.4). Catalysed by dihydrolipoyl dehydrogenase: MACH16_00730, lpdG.
4) From the substrate of step 2: Glycine + Tetrahydrofolate <=> Ammonia + 5,10-Methylenetetrahydrofolate. Glycine + Tetrahydrofolate + NAD+ <=> 5,10-Methylenetetrahydrofolate + Ammonia + CO2 + NADH + H+ (R01221, EC 1.4.1.27). Catalysed by glycine cleavage system P protein (glycine dehydrogenase): gcvP; dihydrolipoyl dehydrogenase: MACH16_00730, lpdG; glycine cleavage system T protein (aminomethyltransferase): gcvT; glycine cleavage system H protein: gcvH (MACH16_16650).

## Leucine biosynthesis, 2-oxoisovalerate => 2-oxoisocaproate (module M00432, complete in this genome)
1) 3-Methyl-2-oxobutanoic acid + Acetyl-CoA <=> alpha-Isopropylmalate. alpha-Isopropylmalate + CoA <=> Acetyl-CoA + 3-Methyl-2-oxobutanoic acid + H2O (R01213, EC 2.3.3.13). Catalysed by 2-isopropylmalate synthase: leuA-2 (MACH16_13900).
2) alpha-Isopropylmalate => (2R,3S)-3-Isopropylmalate. alpha-Isopropylmalate <=> 2-Isopropylmaleate + H2O (R03968, EC 4.2.1.33). Catalysed by 3-isopropylmalate/(R)-2-methylmalate dehydratase large subunit: leuC (MACH16_14510); 3-isopropylmalate/(R)-2-methylmalate dehydratase small subunit: leuD (MACH16_14520). Then: (2R,3S)-3-Isopropylmalate <=> 2-Isopropylmaleate + H2O (R04001, EC 4.2.1.33). Catalysed by 3-isopropylmalate/(R)-2-methylmalate dehydratase large subunit: leuC; 3-isopropylmalate/(R)-2-methylmalate dehydratase small subunit: leuD.
3) (2R,3S)-3-Isopropylmalate <=> 4-Methyl-2-oxopentanoate. (2R,3S)-3-Isopropylmalate + NAD+ <=> (2S)-2-Isopropyl-3-oxosuccinate + NADH + H+ (R04426, EC 1.1.1.85). Catalysed by 3-isopropylmalate dehydrogenase: leuB (MACH16_14530). Then: 4-Methyl-2-oxopentanoate + CO2 <=> (2S)-2-Isopropyl-3-oxosuccinate (R01652). Non-enzymatic.

## Fatty acid biosynthesis, initiation (module M00082, complete in this genome)
1) Acetyl-CoA <=> Malonyl-CoA. ATP + Acetyl-CoA + HCO3- <=> ADP + Orthophosphate + Malonyl-CoA (R00742, EC 6.4.1.2). Catalysed by acetyl-CoA carboxylase, biotin carboxylase subunit: accC (MACH16_21330); acetyl-CoA carboxylase carboxyl transferase subunit alpha: accA (MACH16_08830); acetyl-CoA carboxylase carboxyl transferase subunit beta: accD (MACH16_14100); acetyl-CoA carboxylase biotin carboxyl carrier protein: accB (MACH16_21320).
2) Malonyl-CoA <=> Malonyl-[acyl-carrier protein]. Malonyl-CoA + Acyl-carrier protein <=> CoA + Malonyl-[acyl-carrier protein] (R01626, EC 2.3.1.39). Catalysed by [acyl-carrier-protein] S-malonyltransferase: fabD (MACH16_14860).
3) From the substrate of step 1: Acetyl-CoA <=> Acetyl-[acyl-carrier protein]. Reaction R01624.
4) Acetyl-[acyl-carrier protein] + Malonyl-[acyl-carrier protein] <=> Acetoacetyl-[acp]. Reaction R04355 (fabB, MACH16_00550, fabF), as in step 1 of module M00083.
  Alternative to steps 3-4: Acetyl-CoA + Malonyl-[acyl-carrier protein] <=> Acetoacetyl-[acp]. Acetyl-CoA + Malonyl-[acyl-carrier protein] <=> Acetoacetyl-[acp] + CoA + CO2 (R10707, EC 2.3.1.180). Catalysed by acetoacetyl-[acyl-carrier protein] synthase: fabY (MACH16_24470).

## Glycogen biosynthesis, glucose-1P => glycogen/starch (module M00854, complete in this genome)
1) D-Glucose 1-phosphate <=> UDP-glucose. UTP + D-Glucose 1-phosphate <=> Diphosphate + UDP-glucose (R00289, EC 2.7.7.9). Catalysed by UTP--glucose-1-phosphate uridylyltransferase: MACH16_24700.
2) UDP-glucose <=> Amylose. Reaction R00292.
3) From the substrate of step 1: D-Glucose 1-phosphate <=> ADP-glucose. ATP + D-Glucose 1-phosphate <=> Diphosphate + ADP-glucose (R00948, EC 2.7.7.27). Catalysed by glucose-1-phosphate adenylyltransferase: glgC (MACH16_08350).
4) ADP-glucose <=> Amylose. ADP-glucose + Amylose <=> ADP + Amylose (R02421, EC 2.4.1.21). Catalysed by starch synthase: glgA (MACH16_08340).
5) Amylose <=> Starch (R02110, EC 2.4.1.18). Catalysed by 1,4-alpha-glucan branching enzyme: glgB (MACH16_10330).

## Lipoic acid biosynthesis, plants and bacteria, octanoyl-ACP => dihydrolipoyl-E2/H (module M00881, complete in this genome)
1) Octanoyl-[acp] <=> [Lipoyl-carrier protein E2]-N6-octanoyl-L-lysine. Octanoyl-[acp] + Lipoyl-carrier protein E2 <=> [Lipoyl-carrier protein E2]-N6-octanoyl-L-lysine + Acyl-carrier protein (R12427, EC 2.3.1.181). Catalysed by lipoyl(octanoyl) transferase: lipB (MACH16_20160).
2) [Lipoyl-carrier protein E2]-N6-octanoyl-L-lysine <=> Enzyme N6-(dihydrolipoyl)lysine. [Lipoyl-carrier protein E2]-N6-octanoyl-L-lysine + [Fe-S] cluster scaffold protein carrying a [4Fe-4S]2+ cluster + 2 S-Adenosyl-L-methionine + 2 Reduced [2Fe-2S] ferredoxin + 8 H+ <=> Enzyme N6-(dihydrolipoyl)lysine + [Fe-S] cluster scaffold protein + 2 Hydrogen sulfide + 4 Fe2+ + 2 L-Methionine + 2 5'-Deoxyadenosine + 2 Oxidized [2Fe-2S] ferredoxin (R12423, EC 2.8.1.8). Catalysed by lipoyl synthase: lipA (MACH16_20150).
3) From the substrate of step 1: Octanoyl-[acp] <=> [Glycine cleavage system H]-N6-octanoyl-L-lysine. Octanoyl-[acp] + Glycine cleavage system H <=> [Glycine cleavage system H]-N6-octanoyl-L-lysine + Acyl-carrier protein (R12428, EC 2.3.1.181). Catalysed by lipoyl(octanoyl) transferase: lipB.
4) [Glycine cleavage system H]-N6-octanoyl-L-lysine <=> Dihydrolipoylprotein. [Glycine cleavage system H]-N6-octanoyl-L-lysine + [Fe-S] cluster scaffold protein carrying a [4Fe-4S]2+ cluster + 2 S-Adenosyl-L-methionine + 2 Reduced [2Fe-2S] ferredoxin + 8 H+ <=> Dihydrolipoylprotein + [Fe-S] cluster scaffold protein + 2 Hydrogen sulfide + 4 Fe2+ + 2 L-Methionine + 2 5'-Deoxyadenosine + 2 Oxidized [2Fe-2S] ferredoxin (R12424, EC 2.8.1.8). Catalysed by lipoyl synthase: lipA.

## Hydroxyproline degradation, trans-4-hydroxy-L-proline => 2-oxoglutarate (module M00948, complete in this genome)
1) Hydroxyproline <=> cis-4-Hydroxy-D-proline (R03296, EC 5.1.1.8). Catalysed by 4-hydroxyproline epimerase: MACH16_00680.
2) cis-4-Hydroxy-D-proline <=> 1-Pyrroline-4-hydroxy-2-carboxylate. cis-4-Hydroxy-D-proline + Acceptor <=> 1-Pyrroline-4-hydroxy-2-carboxylate + Reduced acceptor (R11428, EC 1.5.99.-). Catalysed by D-hydroxyproline dehydrogenase: MACH16_01720.
3) 1-Pyrroline-4-hydroxy-2-carboxylate <=> 2,5-Dioxopentanoate. 1-Pyrroline-4-hydroxy-2-carboxylate + H2O <=> 2,5-Dioxopentanoate + Ammonia (R02280, EC 3.5.4.22). Catalysed by 1-pyrroline-4-hydroxy-2-carboxylate deaminase: dapA_1 (MACH16_00690).
4) 2,5-Dioxopentanoate <=> 2-Oxoglutarate. 2,5-Dioxopentanoate + NADP+ + H2O <=> 2-Oxoglutarate + NADPH + H+ (R00264, EC 1.2.1.26). Catalysed by 2,5-dioxopentanoate dehydrogenase: MACH16_00650.

## Guanine ribonucleotide degradation, GMP => Urate (module M00959, complete in this genome)
1) GMP <=> Guanosine. GMP + H2O <=> Guanosine + Orthophosphate (R01227, EC 3.1.3.5). Catalysed by 5'/3'-nucleotidase: surE; 5'-nucleotidase / UDP-sugar diphosphatase: nutA.
2) Guanosine <=> Guanine. Guanosine + Orthophosphate <=> Guanine + alpha-D-Ribose 1-phosphate (R02147, EC 2.4.2.1). Catalysed by purine-nucleoside/S-methyl-5'-thioadenosine phosphorylase / adenosine deaminase: MACH16_06910; purine/pyrimidine-nucleoside phosphorylase: MACH16_11870.
3) Guanine <=> Xanthine. Guanine + H2O <=> Xanthine + Ammonia (R01676, EC 3.5.4.3). Catalysed by guanine deaminase: guaD (MACH16_11640).
4) Xanthine <=> Urate. Reaction R02103 (MACH16_19110, xdhB), as in step 7 of module M00958.

## Serine biosynthesis, glycerate-3P => serine (module M00020, complete in this genome)
1) 3-Phospho-D-glycerate <=> 3-Phosphonooxypyruvate. 3-Phospho-D-glycerate + NAD+ <=> 3-Phosphonooxypyruvate + NADH + H+ (R01513, EC 1.1.1.95). Catalysed by D-3-phosphoglycerate dehydrogenase / 2-oxoglutarate reductase: MACH16_11260, serA (MACH16_30610).
2) 3-Phosphonooxypyruvate <=> O-Phospho-L-serine. O-Phospho-L-serine + 2-Oxoglutarate <=> 3-Phosphonooxypyruvate + L-Glutamate (R04173, EC 2.6.1.52). Catalysed by phosphoserine aminotransferase: serC.
3) O-Phospho-L-serine <=> L-Serine. O-Phospho-L-serine + H2O <=> L-Serine + Orthophosphate (R00582, EC 3.1.3.3). Catalysed by phosphoserine phosphatase: MACH16_09050.

## Proline biosynthesis, glutamate => proline (module M00015, complete in this genome)
1) L-Glutamate <=> L-Glutamyl 5-phosphate. ATP + L-Glutamate <=> ADP + L-Glutamyl 5-phosphate (R00239, EC 2.7.2.11). Catalysed by glutamate 5-kinase: proB (MACH16_29930).
2) L-Glutamyl 5-phosphate <=> L-Glutamate 5-semialdehyde. L-Glutamate 5-semialdehyde + Orthophosphate + NADP+ <=> L-Glutamyl 5-phosphate + NADPH + H+ (R03313, EC 1.2.1.41). Catalysed by glutamate-5-semialdehyde dehydrogenase: proA (MACH16_20260).
3) L-Glutamate 5-semialdehyde <=> (S)-1-Pyrroline-5-carboxylate. L-Glutamate 5-semialdehyde <=> (S)-1-Pyrroline-5-carboxylate + H2O (R03314). Non-enzymatic.
4) (S)-1-Pyrroline-5-carboxylate <=> L-Proline. L-Proline + NADP+ <=> (S)-1-Pyrroline-5-carboxylate + NADPH + H+ (R01251, EC 1.5.1.2). Catalysed by pyrroline-5-carboxylate reductase: proC (MACH16_03520).

## UDP-Glc biosynthesis, Glc => UDP-Glc (module M00549, complete in this genome)
1) alpha-D-Glucose <=> alpha-D-Glucose 6-phosphate. ATP + alpha-D-Glucose <=> ADP + alpha-D-Glucose 6-phosphate (R01786, EC 2.7.1.2). Catalysed by glucokinase: glk (MACH16_25260).
2) alpha-D-Glucose 6-phosphate <=> D-Glucose 1-phosphate. D-Glucose 1-phosphate <=> alpha-D-Glucose 6-phosphate (R00959, EC 5.4.2.2). Catalysed by phosphoglucomutase: pgm (MACH16_15170).
3) D-Glucose 1-phosphate <=> UDP-glucose. Reaction R00289 (MACH16_24700), as in step 1 of module M00854.

## Betaine biosynthesis, choline => betaine (module M00555, complete in this genome)
1) Choline <=> Betaine aldehyde. Choline + Acceptor <=> Betaine aldehyde + Reduced acceptor (R01025, EC 1.1.99.1). Catalysed by choline dehydrogenase: betA (MACH16_29380).
2) Betaine aldehyde <=> Betaine. Betaine aldehyde + NAD+ + H2O <=> Betaine + NADH + 2 H+ (R02565, EC 1.2.1.8). Catalysed by betaine-aldehyde dehydrogenase: betB (MACH16_29370). Alternatively: Betaine aldehyde + NADP+ + H2O <=> Betaine + NADPH + 2 H+ (R02566, EC 1.2.1.8). Catalysed by betaine-aldehyde dehydrogenase: betB.

## Phosphatidylethanolamine (PE) biosynthesis, PA => PS => PE (module M00093, complete in this genome)
1) Phosphatidate <=> CDP-diacylglycerol. CTP + Phosphatidate <=> Diphosphate + CDP-diacylglycerol (R01799, EC 2.7.7.41). Catalysed by phosphatidate cytidylyltransferase: MACH16_08720.
2) CDP-diacylglycerol <=> Phosphatidylserine. CDP-diacylglycerol + L-Serine <=> CMP + Phosphatidylserine (R01800, EC 2.7.8.8). Catalysed by CDP-diacylglycerol---serine O-phosphatidyltransferase: MACH16_18930; CDP-diacylglycerol---serine O-phosphatidyltransferase: pssA (MACH16_09250).
3) Phosphatidylserine <=> Phosphatidylethanolamine. Phosphatidylserine <=> Phosphatidylethanolamine + CO2 (R02055, EC 4.1.1.65). Catalysed by phosphatidylserine decarboxylase: MACH16_18690.

## Arginine biosynthesis, ornithine => arginine (module M00844, complete in this genome)
1) Carbamoyl phosphate + L-Ornithine <=> L-Citrulline. Carbamoyl phosphate + L-Ornithine <=> Orthophosphate + L-Citrulline (R01398, EC 2.1.3.3). Catalysed by ornithine carbamoyltransferase: argF (MACH16_23680).
2) L-Citrulline + L-Aspartate <=> N-(L-Arginino)succinate. ATP + L-Citrulline + L-Aspartate <=> AMP + Diphosphate + N-(L-Arginino)succinate (R01954, EC 6.3.4.5). Catalysed by argininosuccinate synthase: argG (MACH16_10820).
3) N-(L-Arginino)succinate <=> L-Arginine + Fumarate. N-(L-Arginino)succinate <=> Fumarate + L-Arginine (R01086, EC 4.3.2.1). Catalysed by argininosuccinate lyase: argH (MACH16_07120).

## Cysteine biosynthesis, serine => cysteine (module M00021, complete in this genome)
1) L-Serine <=> O-Acetyl-L-serine. L-Serine + Acetyl-CoA <=> O-Acetyl-L-serine + CoA (R00586, EC 2.3.1.30). Catalysed by serine O-acetyltransferase: cysE (MACH16_23820).
2) O-Acetyl-L-serine + Hydrogen sulfide <=> L-Cysteine. O-Acetyl-L-serine + Hydrogen sulfide <=> L-Cysteine + Acetate (R00897, EC 2.5.1.47). Catalysed by cysteine synthase: cysK (MACH16_17660).

## Glutathione biosynthesis, glutamate => glutathione (module M00118, complete in this genome)
1) L-Glutamate <=> gamma-L-Glutamyl-L-cysteine. ATP + L-Glutamate + L-Cysteine <=> ADP + Orthophosphate + gamma-L-Glutamyl-L-cysteine (R00894, EC 6.3.2.2). Catalysed by glutamate---cysteine ligase: gshA (MACH16_27750).
2) gamma-L-Glutamyl-L-cysteine <=> Glutathione. ATP + gamma-L-Glutamyl-L-cysteine + Glycine <=> ADP + Orthophosphate + Glutathione (R00497, EC 6.3.2.3). Catalysed by glutathione synthase: gshB (MACH16_30740).

## Phosphate acetyltransferase-acetate kinase pathway, acetyl-CoA => acetate (module M00579, complete in this genome)
1) Acetyl-CoA <=> Acetyl phosphate. Acetyl-CoA + Orthophosphate <=> CoA + Acetyl phosphate (R00230, EC 2.3.1.8). Catalysed by phosphate acetyltransferase: pta (MACH16_16770).
2) Acetyl phosphate <=> Acetate. ATP + Acetate <=> ADP + Acetyl phosphate (R00315, EC 2.7.2.1). Catalysed by acetate kinase: ackA (MACH16_16760).

## Proline degradation, proline => glutamate (module M00970, complete in this genome)
1) L-Proline <=> (S)-1-Pyrroline-5-carboxylate. L-Proline + Quinone <=> (S)-1-Pyrroline-5-carboxylate + Hydroquinone (R01253, EC 1.5.5.2). Catalysed by RHH-type transcriptional regulator, proline utilization regulon repressor / proline dehydrogenase / delta 1-pyrroline-5-carboxylate dehydrogenase: putA (MACH16_31850).
2) (S)-1-Pyrroline-5-carboxylate <=> L-Glutamate 5-semialdehyde. L-Glutamate 5-semialdehyde <=> (S)-1-Pyrroline-5-carboxylate + H2O (R03314). Non-enzymatic.
3) L-Glutamate 5-semialdehyde <=> L-Glutamate. L-Glutamate 5-semialdehyde + NADP+ + H2O <=> L-Glutamate + NADPH + H+ (R13148, EC 1.2.1.88). Catalysed by RHH-type transcriptional regulator, proline utilization regulon repressor / proline dehydrogenase / delta 1-pyrroline-5-carboxylate dehydrogenase: putA.

## UDP-GlcA/GalA biosynthesis, UDP-Glc => UDP-GlcA => UDP-GalA (module M00999, complete in this genome)
1) UDP-glucose <=> UDP-glucuronate. UDP-glucose + H2O + 2 NAD+ <=> UDP-glucuronate + 2 NADH + 2 H+ (R00286, EC 1.1.1.22). Catalysed by UDPglucose 6-dehydrogenase: MACH16_24350, MACH16_27440.
2) UDP-glucuronate <=> UDP-D-galacturonate (R01385, EC 5.1.3.6). Catalysed by UDP-glucuronate 4-epimerase: MACH16_27450.

## beta-Oxidation (module M00087, partly present)
1) Palmitoyl-CoA <=> trans-Hexadec-2-enoyl-CoA. Reaction R01279.
2) trans-Hexadec-2-enoyl-CoA <=> (S)-3-Hydroxyhexadecanoyl-CoA. (S)-3-Hydroxyhexadecanoyl-CoA <=> trans-Hexadec-2-enoyl-CoA + H2O (R04738, EC 4.2.1.17). Catalysed by 3-hydroxyacyl-CoA dehydrogenase / enoyl-CoA hydratase / 3-hydroxybutyryl-CoA epimerase / enoyl-CoA isomerase: fadB (MACH16_11240).
3) (S)-3-Hydroxyhexadecanoyl-CoA <=> 3-Oxopalmitoyl-CoA. (S)-3-Hydroxyhexadecanoyl-CoA + NAD+ <=> 3-Oxopalmitoyl-CoA + NADH + H+ (R04737, EC 1.1.1.35). Catalysed by 3-hydroxyacyl-CoA dehydrogenase / enoyl-CoA hydratase / 3-hydroxybutyryl-CoA epimerase / enoyl-CoA isomerase: fadB.
4) 3-Oxopalmitoyl-CoA <=> Tetradecanoyl-CoA + Acetyl-CoA. Tetradecanoyl-CoA + Acetyl-CoA <=> CoA + 3-Oxopalmitoyl-CoA (R03991, EC 2.3.1.16). Catalysed by acetyl-CoA acyltransferase: fadA (MACH16_11250), MACH16_21740.
5) Tetradecanoyl-CoA <=> trans-Tetradec-2-enoyl-CoA. Reaction R03990.
6) trans-Tetradec-2-enoyl-CoA <=> (S)-3-Hydroxytetradecanoyl-CoA. (S)-3-Hydroxytetradecanoyl-CoA <=> trans-Tetradec-2-enoyl-CoA + H2O (R04740, EC 4.2.1.17). Catalysed by 3-hydroxyacyl-CoA dehydrogenase / enoyl-CoA hydratase / 3-hydroxybutyryl-CoA epimerase / enoyl-CoA isomerase: fadB.
7) (S)-3-Hydroxytetradecanoyl-CoA <=> 3-Oxotetradecanoyl-CoA. (S)-3-Hydroxytetradecanoyl-CoA + NAD+ <=> 3-Oxotetradecanoyl-CoA + NADH (R04739, EC 1.1.1.35). Catalysed by 3-hydroxyacyl-CoA dehydrogenase / enoyl-CoA hydratase / 3-hydroxybutyryl-CoA epimerase / enoyl-CoA isomerase: fadB.
8) 3-Oxotetradecanoyl-CoA <=> Lauroyl-CoA + Acetyl-CoA. Lauroyl-CoA + Acetyl-CoA <=> CoA + 3-Oxotetradecanoyl-CoA (R03858, EC 2.3.1.16). Catalysed by acetyl-CoA acyltransferase: fadA, MACH16_21740.
9) Lauroyl-CoA <=> 2-trans-Dodecenoyl-CoA. Reaction R03857.
10) 2-trans-Dodecenoyl-CoA <=> (S)-3-Hydroxydodecanoyl-CoA. (S)-3-Hydroxydodecanoyl-CoA <=> 2-trans-Dodecenoyl-CoA + H2O (R04170, EC 4.2.1.17). Catalysed by 3-hydroxyacyl-CoA dehydrogenase / enoyl-CoA hydratase / 3-hydroxybutyryl-CoA epimerase / enoyl-CoA isomerase: fadB.
11) (S)-3-Hydroxydodecanoyl-CoA <=> 3-Oxododecanoyl-CoA. (S)-3-Hydroxydodecanoyl-CoA + NAD+ <=> 3-Oxododecanoyl-CoA + NADH + H+ (R04741, EC 1.1.1.35). Catalysed by 3-hydroxyacyl-CoA dehydrogenase / enoyl-CoA hydratase / 3-hydroxybutyryl-CoA epimerase / enoyl-CoA isomerase: fadB.
12) 3-Oxododecanoyl-CoA <=> Decanoyl-CoA + Acetyl-CoA. Decanoyl-CoA + Acetyl-CoA <=> CoA + 3-Oxododecanoyl-CoA (R04742, EC 2.3.1.16). Catalysed by acetyl-CoA acyltransferase: fadA, MACH16_21740.
13) Decanoyl-CoA <=> trans-Dec-2-enoyl-CoA. Reaction R04754.
14) trans-Dec-2-enoyl-CoA <=> (S)-Hydroxydecanoyl-CoA. (S)-Hydroxydecanoyl-CoA <=> trans-Dec-2-enoyl-CoA + H2O (R04744, EC 4.2.1.17). Catalysed by 3-hydroxyacyl-CoA dehydrogenase / enoyl-CoA hydratase / 3-hydroxybutyryl-CoA epimerase / enoyl-CoA isomerase: fadB.
15) (S)-Hydroxydecanoyl-CoA <=> 3-Oxodecanoyl-CoA. Reaction R04743.
16) 3-Oxodecanoyl-CoA <=> Octanoyl-CoA + Acetyl-CoA. Octanoyl-CoA + Acetyl-CoA <=> CoA + 3-Oxodecanoyl-CoA (R03778, EC 2.3.1.16). Catalysed by acetyl-CoA acyltransferase: fadA, MACH16_21740.
17) Octanoyl-CoA <=> trans-Oct-2-enoyl-CoA. Reaction R03777.
18) trans-Oct-2-enoyl-CoA <=> (S)-3-Hydroxyoctanoyl-CoA. (S)-3-Hydroxyoctanoyl-CoA <=> trans-Oct-2-enoyl-CoA + H2O (R04746, EC 4.2.1.17). Catalysed by 3-hydroxyacyl-CoA dehydrogenase / enoyl-CoA hydratase / 3-hydroxybutyryl-CoA epimerase / enoyl-CoA isomerase: fadB.
19) (S)-3-Hydroxyoctanoyl-CoA <=> 3-Oxooctanoyl-CoA. (S)-3-Hydroxyoctanoyl-CoA + NAD+ <=> 3-Oxooctanoyl-CoA + NADH + H+ (R04745, EC 1.1.1.35). Catalysed by 3-hydroxyacyl-CoA dehydrogenase / enoyl-CoA hydratase / 3-hydroxybutyryl-CoA epimerase / enoyl-CoA isomerase: fadB.
20) 3-Oxooctanoyl-CoA <=> Hexanoyl-CoA + Acetyl-CoA. Hexanoyl-CoA + Acetyl-CoA <=> CoA + 3-Oxooctanoyl-CoA (R04747, EC 2.3.1.16). Catalysed by acetyl-CoA acyltransferase: fadA, MACH16_21740.
21) Hexanoyl-CoA <=> trans-Hex-2-enoyl-CoA. Reaction R04751.
22) trans-Hex-2-enoyl-CoA <=> (S)-Hydroxyhexanoyl-CoA. (S)-Hydroxyhexanoyl-CoA <=> trans-Hex-2-enoyl-CoA + H2O (R04749, EC 4.2.1.17). Catalysed by 3-hydroxyacyl-CoA dehydrogenase / enoyl-CoA hydratase / 3-hydroxybutyryl-CoA epimerase / enoyl-CoA isomerase: fadB.
23) (S)-Hydroxyhexanoyl-CoA <=> 3-Oxohexanoyl-CoA. (S)-Hydroxyhexanoyl-CoA + NAD+ <=> 3-Oxohexanoyl-CoA + NADH + H+ (R04748, EC 1.1.1.35). Catalysed by 3-hydroxyacyl-CoA dehydrogenase / enoyl-CoA hydratase / 3-hydroxybutyryl-CoA epimerase / enoyl-CoA isomerase: fadB.
24) 3-Oxohexanoyl-CoA <=> Butanoyl-CoA + Acetyl-CoA. Acetyl-CoA + Butanoyl-CoA <=> CoA + 3-Oxohexanoyl-CoA (R01177, EC 2.3.1.16, 2.3.1.9). Catalysed by acetyl-CoA C-acetyltransferase: MACH16_21900; acetyl-CoA acyltransferase: fadA, MACH16_21740.
25) Butanoyl-CoA <=> Crotonoyl-CoA. Reaction R01175.
26) Crotonoyl-CoA <=> (S)-3-Hydroxybutanoyl-CoA. (S)-3-Hydroxybutanoyl-CoA <=> Crotonoyl-CoA + H2O (R03026, EC 4.2.1.150, 4.2.1.17). Catalysed by short-chain-enoyl-CoA hydratase: MACH16_22340; 3-hydroxyacyl-CoA dehydrogenase / enoyl-CoA hydratase / 3-hydroxybutyryl-CoA epimerase / enoyl-CoA isomerase: fadB.
27) (S)-3-Hydroxybutanoyl-CoA <=> Acetoacetyl-CoA. (S)-3-Hydroxybutanoyl-CoA + NAD+ <=> Acetoacetyl-CoA + NADH + H+ (R01975, EC 1.1.1.35). Catalysed by 3-hydroxyacyl-CoA dehydrogenase / enoyl-CoA hydratase / 3-hydroxybutyryl-CoA epimerase / enoyl-CoA isomerase: fadB.
28) Acetoacetyl-CoA <=> Acetyl-CoA. 2 Acetyl-CoA <=> CoA + Acetoacetyl-CoA (R00238, EC 2.3.1.16, 2.3.1.9). Catalysed by acetyl-CoA C-acetyltransferase: MACH16_21900; acetyl-CoA acyltransferase: fadA, MACH16_21740.

## Cobalamin biosynthesis, anaerobic, uroporphyrinogen III => sirohydrochlorin => cobyrinate a,c-diamide (module M00924, partly present)
1) Uroporphyrinogen III <=> Precorrin 2. Reaction R03194 (MACH16_22840, MACH16_07090), as in step 6 of module M00846.
2) Precorrin 2 <=> Sirohydrochlorin. Reaction R03947 (MACH16_22840), as in step 7 of module M00846.
3) Sirohydrochlorin <=> Cobalt-sirohydrochlorin. Sirohydrochlorin + Cobalt ion <=> Cobalt-sirohydrochlorin + 2 H+ (R05807, EC 4.99.1.3). Catalysed by sirohydrochlorin cobaltochelatase: MACH16_09660, MACH16_16100.
4) Cobalt-sirohydrochlorin <=> Cobalt-factor III. Cobalt-sirohydrochlorin + S-Adenosyl-L-methionine <=> Cobalt-factor III + S-Adenosyl-L-homocysteine (R05808, EC 2.1.1.151). Catalysed by precorrin-2/cobalt-factor-2 C20-methyltransferase: MACH16_23530.
5) Cobalt-factor III <=> Cobalt-precorrin 4. S-Adenosyl-L-methionine + Cobalt-factor III + Reduced acceptor <=> S-Adenosyl-L-homocysteine + Cobalt-precorrin 4 + Acceptor (R11580, EC 2.1.1.272). Catalysed by precorrin-3B C17-methyltransferase / cobalt-factor III methyltransferase: MACH16_09620.
6) Cobalt-precorrin 4 <=> Cobalt-precorrin 5A. Cobalt-precorrin 4 + S-Adenosyl-L-methionine <=> Cobalt-precorrin 5A + S-Adenosyl-L-homocysteine (R05810, EC 2.1.1.271). Catalysed by precorrin-4/cobalt-precorrin-4 C11-methyltransferase: cobM (MACH16_09630).
7) Cobalt-precorrin 5A <=> Cobalt-precorrin 5B. Cobalt-precorrin 5A + H2O <=> Cobalt-precorrin 5B + Acetaldehyde (R07772, EC 3.7.1.12). Catalysed by cobalt-precorrin 5A hydrolase: MACH16_23520.
8) Cobalt-precorrin 5B <=> Cobalt-precorrin 6. Cobalt-precorrin 5B + S-Adenosyl-L-methionine <=> Cobalt-precorrin 6 + S-Adenosyl-L-homocysteine (R07773, EC 2.1.1.195). Catalysed by cobalt-precorrin-5B (C1)-methyltransferase: cbiD (MACH16_23570).
9) Cobalt-precorrin 6 <=> Cobalt-dihydro-precorrin 6. Cobalt-precorrin 6 + NADH + H+ <=> Cobalt-dihydro-precorrin 6 + NAD+ (R05812, EC 1.3.1.106). Catalysed by precorrin-6A/cobalt-precorrin-6A reductase: MACH16_23560.
10) Cobalt-dihydro-precorrin 6 <=> Cobalt-precorrin 7. Cobalt-dihydro-precorrin 6 + S-Adenosyl-L-methionine <=> Cobalt-precorrin 7 + S-Adenosyl-L-homocysteine + CO2 (R07774, EC 2.1.1.196). Catalysed by precorrin-6B C5,15-methyltransferase / cobalt-precorrin-6B C5,C15-methyltransferase: cobL (MACH16_23540).
